One subsystem of SRR9205598.asm1 (Gibbons-Lab/2021_microbiome_course_data), a genome-scale metabolic model of an organism or community that the file does not name: 30 reactions and 50 genes.
The model file names no subsystems; reactions are grouped by the subsystem or pathway that their identifiers have in BiGG, VMH, KEGG or MetaCyc, so a group may be only a fragment of its pathway.

reaction | equation | compartment | EC | gene rule | PMID
Alcohol dehydrogenase (ethanol, NADP) | Ethanol + NADP+ <=> Acetaldehyde + H+ + NADPH | cytosol | 1.1.1.1, 1.1.1.184, 1.1.1.2, 1.1.1.21, 1.1.1.71 | k141_51_7 | -
Enolase | D-Glycerate 2-phosphate <=> H2O + Phosphoenolpyruvate | cytosol | 4.2.1.11 | k141_13_38 | -
Pyruvate kinase | ADP + H+ + Phosphoenolpyruvate => ATP + Pyruvate | cytosol | 2.7.1.40 | k141_29_34 or k141_86_25 | -
L-lactate dehydrogenase | L-Lactate + NAD+ <=> H+ + NADH + Pyruvate | cytosol | 1.1.1.27 | k141_159_33 | -
Pyruvate dehydrogenase | CoA + NAD+ + Pyruvate => Acetyl-CoA + CO2 + NADH | cytosol | 1.2.1.51, 1.2.4.1, 1.8.1.4, 2.3.1.12 | k141_39_21 or k141_54_27 or (k141_39_21 and k141_54_27) or (k141_39_22 and k141_54_27) or (k141_39_19 and k141_39_21 and k141_39_22) or (k141_39_21 and k141_39_22 and k141_54_27) or (k141_39_21 and k141_39_22 and k141_87_17) | -
Pyruvate-ferredoxin oxidoreductase | CoA + 2 Oxidized ferredoxin + Pyruvate => Acetyl-CoA + CO2 + 2 Reduced ferredoxin + H+ | cytosol | 1.2.7.1, 1.2.7.11 | k141_106_4 or (k141_106_4 and k141_39_33 and k141_39_34 and k141_39_36) | -
Glucose-1-phosphatase | D-Glucose 1-phosphate + H2O => D-Glucose + Phosphate | cytosol | 3.1.3.10 | k141_155_311 or k141_86_16 | -
Aldose 1-epimerase (glucose) | D-Glucose (glc__bD_c) <=> D-Glucose (glc__D_c) | cytosol | - | k141_39_64 | -
GalMr_2 | Alpha D-glucose <=> D-Glucose | cytosol | - | k141_106_20 | -
Hexokinase (D-glucose:ATP) | ATP + D-Glucose => ADP + D-Glucose 6-phosphate + H+ | cytosol | 2.7.1.1, 2.7.1.2 | k141_38_16 or k141_49_53 or k141_52_3 | -
Glucose-6-phosphate phosphatase | D-Glucose 6-phosphate + H2O => D-Glucose + Phosphate | cytosol | 3.1.3.58, 3.1.3.9 | k141_116_27 | -
Glucose-6-phosphate isomerase | D-Glucose 6-phosphate <=> D-Fructose 6-phosphate | cytosol | 5.3.1.9 | k141_152_75 | -
Fructose 6-phosphate aldolase | D-Fructose 6-phosphate <=> Dihydroxyacetone + Glyceraldehyde 3-phosphate | cytosol | 4.1.2 | k141_162_52 | -
Fructose-bisphosphate aldolase | D-Fructose 1,6-bisphosphate <=> Dihydroxyacetone phosphate + Glyceraldehyde 3-phosphate | cytosol | 4.1.2.13 | k141_161_11 or k141_76_84 | -
Triose-phosphate isomerase | Dihydroxyacetone phosphate <=> Glyceraldehyde 3-phosphate | cytosol | 5.3.1.1 | k141_159_17 or k141_162_21 | -
Glyceraldehyde-3-phosphate dehydrogenase | Glyceraldehyde 3-phosphate + NAD+ + Phosphate <=> 3-Phospho-D-glyceroyl phosphate + H+ + NADH | cytosol | 1.2.1.12, 1.2.1.59 | k141_143_34 | -
Phosphoglycerate kinase | 3-Phospho-D-glycerate + ATP <=> 3-Phospho-D-glyceroyl phosphate + ADP | cytosol | 2.7.2.3 | k141_162_21 | -
Glucose 6 phosphate isomerase | Beta D glucose 6 phosphate <=> D-Fructose 6-phosphate | cytosol | 5.3.1.9 | k141_152_75 | -
Phosphofructokinase | ATP + D-Fructose 6-phosphate => ADP + D-Fructose 1,6-bisphosphate + H+ | cytosol | 2.7.1.11 | k141_103_1 or k141_39_17 or k141_76_80 or k141_85_42 or k141_86_23 or (k141_103_1 and k141_76_80) | -
Fructose-bisphosphatase | D-Fructose 1,6-bisphosphate + H2O => D-Fructose 6-phosphate + Phosphate | cytosol | 3.1.3.11 | k141_108_42 or k141_155_68 or k141_86_16 | -
Glucose-6-phosphateisomerase,glycosome | Alpha-D-glucose 6 phosphate <=> D-Fructose 6-phosphate | cytosol | - | k141_152_75 | -
Glucose-1-phosphatase | D-Glucose 1-phosphate + H2O => D-Glucose + Phosphate | periplasm | 3.1.3.10 | k141_100_62 | -
Glycine-cleavage complex | Dihydrolipolprotein H2S2X + NAD+ => H+ + Lipoylprotein S2X + NADH | cytosol | 1.8.1.4 | k141_54_27 or k141_87_17 or (k141_155_147 and k141_38_36 and k141_54_27) | -
Glucose-1-phosphate adenylyltransferase | ATP + D-Glucose 1-phosphate + H+ => ADPglucose + Diphosphate | cytosol | 2.7.7.27 | k141_118_11 or k141_127_27 or k141_162_55 | -
Glucokinase/hexokinase (glc-A) | ATP + Alpha D-glucose => ADP + Alpha-D-glucose 6 phosphate + H+ | cytosol | - | k141_49_53 | -
Phosphoglucomutase | D-Glucose 1-phosphate <=> Alpha-D-glucose 6 phosphate | cytosol | 5.4.2.2, 5.4.2.5 | k141_117_160 | -
Phosphoenolpyruvate carboxykinase (GTP) | GTP + Oxaloacetate => CO2 + GDP + Phosphoenolpyruvate | cytosol | 4.1.1.32 | k141_108_29 | -
Phosphoglycerate mutase | D-Glycerate 2-phosphate <=> 3-Phospho-D-glycerate | cytosol | 5.4.2.1, 5.4.2.11, 5.4.2.12 | k141_162_50 or k141_47_40 or k141_76_23 or k141_76_83 | -
1,4-alpha-glucan branching enzyme (glycogen -> bglycogen) | Glycogen C6H10O5 => Branching glycogen | cytosol | 2.4.1.18 | k141_160_94 | -
Glycogen debranching enzyme (bglycogen -> glycogen) | Branching glycogen => Glycogen C6H10O5 | cytosol | 2.4.1.18 | k141_125_64 | -

Genes: k141_51_7, k141_13_38, k141_162_52, k141_161_11, k141_76_84, k141_108_42, k141_155_68, k141_86_16, k141_155_311, k141_100_62, k141_152_75, k141_116_27, k141_39_64, k141_143_34, k141_54_27, k141_87_17, k141_155_147, k141_38_36, k141_160_94, k141_125_64, k141_118_11, k141_127_27, k141_162_55, k141_49_53, k141_106_20, k141_38_16, k141_52_3, k141_159_33, k141_39_21, k141_39_22, k141_39_19, k141_108_29, k141_103_1, k141_39_17, k141_76_80, k141_85_42, k141_86_23, k141_117_160, k141_162_21, k141_162_50, k141_47_40, k141_76_23, k141_76_83, k141_106_4, k141_39_33, k141_39_34, k141_39_36, k141_29_34, k141_86_25, k141_159_17

Subsystem: Glycolysis / Gluconeogenesis